A KEGG organism pathway
Organism: Lachnospiraceae bacterium JLR.KK008 (Prokaryotes > Bacteria > Clostridia > unclassified Lachnospiraceae)
Genes are placed on KEGG's reference pathway by orthology. The organism may not use every step.
Only part of this genome's gene assignments is listed here.

## Reactions
* Carbamoyl phosphate => N-Carbamoyl-L-aspartate. Carbamoyl phosphate + L-Aspartate <=> Orthophosphate + N-Carbamoyl-L-aspartate (R01397, EC 2.1.3.2). Catalysed by aspartate carbamoyltransferase catalytic subunit: pyrB (V1224_06830); aspartate carbamoyltransferase regulatory subunit: V1224_06825.
* N-Carbamoyl-L-aspartate <=> (S)-Dihydroorotate. (S)-Dihydroorotate + H2O <=> N-Carbamoyl-L-aspartate (R01993, EC 3.5.2.3). Catalysed by dihydroorotase: V1224_00985.
* Orotate + 5-Phospho-alpha-D-ribose 1-diphosphate <=> Orotidine 5'-phosphate. Orotidine 5'-phosphate + Diphosphate <=> Orotate + 5-Phospho-alpha-D-ribose 1-diphosphate (R01870, EC 2.4.2.10). Catalysed by orotate phosphoribosyltransferase: pyrE (V1224_06395).
* Orotidine 5'-phosphate => UMP. Orotidine 5'-phosphate <=> UMP + CO2 (R00965, EC 4.1.1.23). Catalysed by orotidine-5'-phosphate decarboxylase: pyrF (V1224_11480).
* UMP <=> UDP. ATP + UMP <=> ADP + UDP (R00158, EC 2.7.4.22). Catalysed by uridylate kinase: pyrH (V1224_11360).
* Uracil => UMP. UMP + Diphosphate <=> Uracil + 5-Phospho-alpha-D-ribose 1-diphosphate (R00966, EC 2.4.2.9). Catalysed by uracil phosphoribosyltransferase: upp (V1224_14725).
* UTP => dUTP. UTP + Formate <=> dUTP + CO2 + H2O (R11635, EC 1.1.98.6). Catalysed by ribonucleoside-triphosphate reductase (formate): nrdD (V1224_02860), nrdD (V1224_08100).
* CMP <=> CDP. ATP + CMP <=> ADP + CDP (R00512, EC 2.7.4.25). Catalysed by CMP/dCMP kinase: cmk (V1224_09875).
* dCMP <=> dCDP. ATP + dCMP <=> ADP + dCDP (R01665, EC 2.7.4.25). Catalysed by CMP/dCMP kinase: cmk.
* Deoxycytidine => Deoxyuridine. Deoxycytidine + H2O <=> Deoxyuridine + Ammonia (R02485, EC 3.5.4.5). Catalysed by cytidine deaminase: cdd (V1224_08055).
* Cytidine => Uridine. Cytidine + H2O <=> Uridine + Ammonia (R01878, EC 3.5.4.5). Catalysed by cytidine deaminase: cdd.
* CTP => dCTP. CTP + Formate <=> dCTP + CO2 + H2O (R11636, EC 1.1.98.6). Catalysed by ribonucleoside-triphosphate reductase (formate): nrdD.

The pathway described above: Pyrimidine metabolism - Lachnospiraceae bacterium JLR.KK008
KEGG pathway lbp00240
Class: Metabolism > Nucleotide metabolism
